One subsystem of KBase model GCF_002075285.2, a genome-scale metabolic model of Halomicronema hongdechloris C2206: 7 reactions and 15 genes.
The model file names no subsystems; reactions are grouped by the subsystem or pathway that their identifiers have in BiGG, VMH, KEGG or MetaCyc, so a group may be only a fragment of its pathway.

- H+ [extracellular space] + Nitrite [extracellular space] <-> H+ [cytosol] + Nitrite [cytosol]. nitrite transport in via proton symport, reversible, encoded by XM38_RS14835.
- H2O [cytosol] + ATP [cytosol] + Cd2+ [cytosol] -> ADP [cytosol] + Phosphate [cytosol] + H+ [cytosol] + Cd2+ [extracellular space]. Cadmium-translocating P-type ATPase (EC 3.6.3.3, 3.6.3.46, 3.A.3.-.-), encoded by XM38_RS08600 and XM38_RS12570.
- H2O [cytosol] + ATP [cytosol] + Fe2+ [extracellular space] -> ADP [cytosol] + Phosphate [cytosol] + H+ [cytosol] + Fe2+ [cytosol]. iron (II) transport via ABC system, encoded by XM38_RS22325 or XM38_RS05395.
- H2O [cytosol] + ATP [cytosol] + Phosphate [extracellular space] <-> ADP [cytosol] + 2 Phosphate [cytosol] + H+ [cytosol]. phosphate-transporting ATPase (EC 3.6.3.27, 3.A.1.7.-, 7.3.2.1), encoded by XM38_RS06475 and XM38_RS24915 and XM38_RS24910 and XM38_RS06470 and XM38_RS06480 and XM38_RS23810 and XM38_RS24920 and XM38_RS08660 and XM38_RS24905.
- H2O [cytosol] + ATP [cytosol] + Zn2+ [extracellular space] -> ADP [cytosol] + Phosphate [cytosol] + Zn2+ [cytosol] + H+ [cytosol]. zinc transport via ABC system (EC 3.A.1.15.-, 7.2.2.s), encoded by XM38_RS22235.
- H2O [cytosol] + ATP [cytosol] + fe3 [extracellular space] -> ADP [cytosol] + Phosphate [cytosol] + H+ [cytosol] + fe3 [cytosol]. ATP phosphohydrolase (ferric-ion-transporting) (EC 3.6.3.30, 7.2.2.e), no gene assigned.
- H2O [cytosol] + ATP [cytosol] + Hg2+ [cytosol] -> ADP [cytosol] + Phosphate [cytosol] + H+ [cytosol] + Hg2+ [extracellular space]. Mercury (Hg+2) ABC transporter, encoded by XM38_RS08600 and XM38_RS12570.

Subsystem: Inorganic Ion Transport and Metabolism